SRR9205826.asm1 (Gibbons-Lab/2021_microbiome_course_data): Pyrimidine metabolism
Organism: an organism or community that the file does not name
21 reactions and 8 genes.
The model file names no subsystems; reactions are grouped by the subsystem or pathway that their identifiers have in BiGG, VMH, KEGG or MetaCyc, so a group may be only a fragment of its pathway.

- DATP + Uridine => DADP + H+ + UMP in the cytosol. DATP:uridine 5'-phosphotransferase (EC 2.7.1.48), encoded by k141_8_62.
- DCMP + H2O + H+ => DUMP + Ammonium in the cytosol. DCMP deaminase (EC 3.5.4.12), encoded by k141_14_38 or k141_39_94.
- DGTP + Uridine => DGDP + H+ + UMP in the cytosol. DGTP:uridine 5'-phosphotransferase (EC 2.7.1.48), encoded by k141_8_62.
- 5,6-dihydrouracil + H2O => N-Carbamoyl-beta-alanine + H+ in the cytosol. Dihydropyrimidinase (EC 3.5.2.2), encoded by k141_10_4.
- N-Carbamoyl-beta-alanine + H2O + 2 H+ => Beta-Alanine + CO2 + Ammonium in the cytosol. Beta-ureidopropionase (EC 3.5.1.6), encoded by k141_93_221.
- DTTP + Uridine => DTDP + H+ + UMP in the cytosol. DTTP:uridine 5'-phosphotransferase (EC 2.7.1.48), encoded by k141_8_62.
- Cytosine + Alpha-D-Ribose 1-phosphate <=> Cytidine + Phosphate in the cytosol. Pyrimidine-nucleoside phosphorylase (cytosine) (EC 2.4.2.2), no gene assigned.
- Cytidine + DATP => CMP + DADP + H+ in the cytosol. DATP:cytidine 5'-phosphotransferase (EC 2.7.1.48), encoded by k141_8_62.
- Cytidine + DCTP => CMP + DCDP + H+ in the cytosol. DCTP:cytidine 5'-phosphotransferase (EC 2.7.1.48), encoded by k141_8_62.
- Cytidine + DGTP => CMP + DGDP + H+ in the cytosol. DGTP:cytidine 5'-phosphotransferase (EC 2.7.1.48), encoded by k141_8_62.
- Cytidine + DTTP => CMP + DTDP + H+ in the cytosol. DTTP:cytidine 5'-phosphotransferase (EC 2.7.1.48), encoded by k141_8_62.
- Cytidine + DUTP <=> CMP + DUDP + H+ in the cytosol. DUTP:cytidine 5'-phosphotransferase (EC 2.7.1.48), encoded by k141_8_62.
- Cytidine + ITP => CMP + H+ + IDP in the cytosol. ITP:cytidine 5'-phosphotransferase (EC 2.7.1.48), encoded by k141_10_56 or k141_8_62.
- H+ + IDP + Phosphoenolpyruvate => ITP + Pyruvate in the cytosol. Pyruvate kinase(5) (EC 2.7.1.40), encoded by k141_8_293.
- ITP + Uridine => H+ + IDP + UMP in the cytosol. Uridine kinase (ITP:Uridine) (EC 2.7.1.48), encoded by k141_10_56 or k141_8_62.
- Cytidine + UTP => CMP + H+ + UDP in the cytosol. UTP:cytidine 5'-phosphotransferase (EC 2.7.1.48), encoded by k141_8_62.
- CTP + Reduced FMN => DCTP + FMN C17H19N4O9P + H2O in the cytosol. RNTR3_2, encoded by k141_29_148.
- DCTP + Uridine => DCDP + H+ + UMP in the cytosol. DCTP:uridine 5'-phosphotransferase (EC 2.7.1.48), encoded by k141_8_62.
- Reduced FMN + UTP => DUTP + FMN C17H19N4O9P + H2O in the cytosol. RNTR4_2, encoded by k141_29_148.
- DUTP + Uridine => DUDP + H+ + UMP in the cytosol. DUTP:uridine 5'-phosphotransferase (EC 2.7.1.48), encoded by k141_8_62.
- Uridine + UTP => H+ + UDP + UMP in the cytosol. UTP:uridine 5'-phosphotransferase (EC 2.7.1.48), encoded by k141_8_62.